Pathway: Metabolic pathways - Ktedonobacteria bacterium brp13 (part 2 of 8)
KEGG pathway kbb01100
Organism: Ktedonobacteria bacterium brp13 (Prokaryotes > Bacteria > Chloroflexota > unclassified Ktedonobacteria)
The steps and any description are KEGG's general ones. This genome's genes are matched to them by orthology.

Riboflavin biosynthesis, plants and bacteria, GTP => riboflavin/FMN/FAD (module M00125, complete in this genome)
(2) 2,5-Diamino-6-(5-phospho-D-ribosylamino)pyrimidin-4(3H)-one <=> 5-Amino-6-(5'-phosphoribosylamino)uracil. 2,5-Diamino-6-(5-phospho-D-ribosylamino)pyrimidin-4(3H)-one + H2O <=> 5-Amino-6-(5'-phosphoribosylamino)uracil + Ammonia (R03459, EC 3.5.4.26). Catalysed by diaminohydroxyphosphoribosylaminopyrimidine deaminase / 5-amino-6-(5-phosphoribosylamino)uracil reductase: ccbrp13_69650.
(3) 5-Amino-6-(5'-phosphoribosylamino)uracil <=> 5-Amino-6-(5'-phospho-D-ribitylamino)uracil. 5-Amino-6-(5'-phospho-D-ribitylamino)uracil + NADP+ <=> 5-Amino-6-(5'-phosphoribosylamino)uracil + NADPH + H+ (R03458, EC 1.1.1.193). Catalysed by diaminohydroxyphosphoribosylaminopyrimidine deaminase / 5-amino-6-(5-phosphoribosylamino)uracil reductase: ccbrp13_69650.
(4) 5-Amino-6-(5'-phospho-D-ribitylamino)uracil <=> 5-Amino-6-(1-D-ribitylamino)uracil. 5-Amino-6-(5'-phospho-D-ribitylamino)uracil + H2O <=> 5-Amino-6-(1-D-ribitylamino)uracil + Orthophosphate (R07280, EC 3.1.3.104). Catalysed by FMN hydrolase / 5-amino-6-(5-phospho-D-ribitylamino)uracil phosphatase: ccbrp13_26340.
(5) New starting compound: D-Ribulose 5-phosphate <=> L-3,4-Dihydroxybutan-2-one 4-phosphate. D-Ribulose 5-phosphate <=> L-3,4-Dihydroxybutan-2-one 4-phosphate + Formate (R07281, EC 4.1.99.12). Catalysed by 3,4-dihydroxy 2-butanone 4-phosphate synthase / GTP cyclohydrolase II: ribBA.
(6) 5-Amino-6-(1-D-ribitylamino)uracil + L-3,4-Dihydroxybutan-2-one 4-phosphate <=> 6,7-Dimethyl-8-(D-ribityl)lumazine. 5-Amino-6-(1-D-ribitylamino)uracil + L-3,4-Dihydroxybutan-2-one 4-phosphate <=> 6,7-Dimethyl-8-(D-ribityl)lumazine + 2 H2O + Orthophosphate (R04457, EC 2.5.1.78). Catalysed by 6,7-dimethyl-8-ribityllumazine synthase: ribH (ccbrp13_69630).
(7) 6,7-Dimethyl-8-(D-ribityl)lumazine <=> Riboflavin. 2 6,7-Dimethyl-8-(D-ribityl)lumazine <=> Riboflavin + 5-Amino-6-(1-D-ribitylamino)uracil (R00066, EC 2.5.1.9). Catalysed by riboflavin synthase: ccbrp13_69620.
(8) Riboflavin <=> FMN. ATP + Riboflavin <=> ADP + FMN (R00549, EC 2.7.1.26). Catalysed by riboflavin kinase / FMN adenylyltransferase: ccbrp13_28650.
(9) FMN <=> FAD. ATP + FMN <=> Diphosphate + FAD (R00161, EC 2.7.7.2). Catalysed by riboflavin kinase / FMN adenylyltransferase: ccbrp13_28650.

Leucine degradation, leucine => acetoacetate + acetyl-CoA (module M00036, complete in this genome)
(1) L-Leucine <=> 4-Methyl-2-oxopentanoate. L-Leucine + 2-Oxoglutarate <=> 4-Methyl-2-oxopentanoate + L-Glutamate (R01090, EC 2.6.1.42). Catalysed by branched-chain amino acid aminotransferase: ccbrp13_22370, ccbrp13_49530.
(2) 4-Methyl-2-oxopentanoate + Enzyme N6-(lipoyl)lysine => [Dihydrolipoyllysine-residue (2-methylpropanoyl)transferase] S-(3-methylbutanoyl)dihydrolipoyllysine. 4-Methyl-2-oxopentanoate + Thiamin diphosphate <=> 3-Methyl-1-hydroxybutyl-ThPP + CO2 (R07601, EC 1.2.4.4). Catalysed by 2-oxoisovalerate dehydrogenase E1 component subunit alpha: ccbrp13_66320; 2-oxoisovalerate dehydrogenase E1 component: ccbrp13_66350. Then: 3-Methyl-1-hydroxybutyl-ThPP + Enzyme N6-(lipoyl)lysine <=> [Dihydrolipoyllysine-residue (2-methylpropanoyl)transferase] S-(3-methylbutanoyl)dihydrolipoyllysine + Thiamin diphosphate (R07602, EC 1.2.4.4). Catalysed by 2-oxoisovalerate dehydrogenase E1 component subunit alpha: ccbrp13_66320; 2-oxoisovalerate dehydrogenase E1 component: ccbrp13_66350.
(3) [Dihydrolipoyllysine-residue (2-methylpropanoyl)transferase] S-(3-methylbutanoyl)dihydrolipoyllysine <=> 3-Methylbutanoyl-CoA + Enzyme N6-(dihydrolipoyl)lysine. 3-Methylbutanoyl-CoA + Enzyme N6-(dihydrolipoyl)lysine <=> CoA + [Dihydrolipoyllysine-residue (2-methylpropanoyl)transferase] S-(3-methylbutanoyl)dihydrolipoyllysine (R04097, EC 2.3.1.168). Catalysed by 2-oxoisovalerate dehydrogenase E2 component (dihydrolipoyl transacylase): ccbrp13_27780.
(4) Enzyme N6-(dihydrolipoyl)lysine <=> Enzyme N6-(lipoyl)lysine. Reaction R07618 (acoL), as in step 6 of module M00009.
(5) From the product of step 3: 3-Methylbutanoyl-CoA <=> 3-Methylcrotonyl-CoA. 3-Methylbutanoyl-CoA + FAD <=> 3-Methylcrotonyl-CoA + FADH2 (R04095, EC 1.3.8.4, 1.3.8.7). Catalysed by acyl-CoA dehydrogenase: ccbrp13_08130; isovaleryl-CoA dehydrogenase: ivd (ccbrp13_71150).
(6) 3-Methylcrotonyl-CoA <=> 3-Methylglutaconyl-CoA. ATP + 3-Methylcrotonyl-CoA + HCO3- <=> ADP + Orthophosphate + 3-Methylglutaconyl-CoA (R04138, EC 6.4.1.4). Catalysed by 3-methylcrotonyl-CoA carboxylase alpha subunit: ccbrp13_64330; 3-methylcrotonyl-CoA carboxylase beta subunit: ccbrp13_64350.
(7) 3-Methylglutaconyl-CoA <=> (S)-3-Hydroxy-3-methylglutaryl-CoA. (S)-3-Hydroxy-3-methylglutaryl-CoA <=> 3-Methylglutaconyl-CoA + H2O (R02085, EC 4.2.1.18). Catalysed by methylglutaconyl-CoA hydratase: ccbrp13_64340.
(8) (S)-3-Hydroxy-3-methylglutaryl-CoA <=> Acetoacetate. (S)-3-Hydroxy-3-methylglutaryl-CoA <=> Acetyl-CoA + Acetoacetate (R01360, EC 4.1.3.4). Catalysed by hydroxymethylglutaryl-CoA lyase: hmgL (ccbrp13_64380).

Menaquinone biosynthesis, chorismate (+ polyprenyl-PP) => menaquinol (module M00116, complete in this genome)
(1) Chorismate <=> Isochorismate (R01717, EC 5.4.4.2). Catalysed by menaquinone-specific isochorismate synthase: ccbrp13_55080.
(2) Isochorismate <=> 2-Succinyl-5-enolpyruvyl-6-hydroxy-3-cyclohexene-1-carboxylate. Isochorismate + 2-Oxoglutarate <=> 2-Succinyl-5-enolpyruvyl-6-hydroxy-3-cyclohexene-1-carboxylate + CO2 (R08165, EC 2.2.1.9). Catalysed by 2-succinyl-5-enolpyruvyl-6-hydroxy-3-cyclohexene-1-carboxylate synthase: menD (ccbrp13_55070).
(3) 2-Succinyl-5-enolpyruvyl-6-hydroxy-3-cyclohexene-1-carboxylate <=> (1R,6R)-6-Hydroxy-2-succinylcyclohexa-2,4-diene-1-carboxylate. 2-Succinyl-5-enolpyruvyl-6-hydroxy-3-cyclohexene-1-carboxylate <=> (1R,6R)-6-Hydroxy-2-succinylcyclohexa-2,4-diene-1-carboxylate + Pyruvate (R08166, EC 4.2.99.20). Catalysed by 2-succinyl-6-hydroxy-2,4-cyclohexadiene-1-carboxylate synthase: ccbrp13_15660, menH (ccbrp13_55060).
(4) (1R,6R)-6-Hydroxy-2-succinylcyclohexa-2,4-diene-1-carboxylate <=> 2-Succinylbenzoate. 2-Succinylbenzoate + H2O <=> (1R,6R)-6-Hydroxy-2-succinylcyclohexa-2,4-diene-1-carboxylate (R04031, EC 4.2.1.113). Catalysed by o-succinylbenzoate synthase: ykfB (ccbrp13_54990).
(5) 2-Succinylbenzoate <=> 2-Succinylbenzoyl-CoA. ATP + 2-Succinylbenzoate + CoA <=> AMP + Diphosphate + 2-Succinylbenzoyl-CoA (R04030, EC 6.2.1.26). Catalysed by o-succinylbenzoate---CoA ligase: menE (ccbrp13_54980).
(6) 2-Succinylbenzoyl-CoA <=> 1,4-Dihydroxy-2-naphthoyl-CoA. 2-Succinylbenzoyl-CoA <=> 1,4-Dihydroxy-2-naphthoyl-CoA + H2O (R07263, EC 4.1.3.36). Catalysed by naphthoate synthase: menB (ccbrp13_55050).
(7) 1,4-Dihydroxy-2-naphthoyl-CoA <=> 1,4-Dihydroxy-2-naphthoate. 1,4-Dihydroxy-2-naphthoyl-CoA + H2O <=> 1,4-Dihydroxy-2-naphthoate + CoA (R07262, EC 3.1.2.28). Catalysed by 1,4-dihydroxy-2-naphthoyl-CoA hydrolase: ccbrp13_51450.
(8) 1,4-Dihydroxy-2-naphthoate + all-trans-Polyprenyl diphosphate <=> Demethylmenaquinol. all-trans-Polyprenyl diphosphate + 1,4-Dihydroxy-2-naphthoate <=> Demethylmenaquinol + Diphosphate + CO2 (R10757, EC 2.5.1.74). Catalysed by 1,4-dihydroxy-2-naphthoate polyprenyltransferase: menA (ccbrp13_28460), ccbrp13_43640.
(9) Demethylmenaquinol <=> Menaquinol. Demethylmenaquinol + S-Adenosyl-L-methionine <=> Menaquinol + S-Adenosyl-L-homocysteine (R09736, EC 2.1.1.163). Catalysed by demethylmenaquinone methyltransferase / 2-methoxy-6-polyprenyl-1,4-benzoquinol methylase: menG (ccbrp13_59460).

C5 isoprenoid biosynthesis, non-mevalonate pathway (module M00096, complete in this genome)
(1) D-Glyceraldehyde 3-phosphate + Pyruvate <=> 1-Deoxy-D-xylulose 5-phosphate. Pyruvate + D-Glyceraldehyde 3-phosphate <=> 1-Deoxy-D-xylulose 5-phosphate + CO2 (R05636, EC 2.2.1.7). Catalysed by 1-deoxy-D-xylulose-5-phosphate synthase: dxs (ccbrp13_58050).
(2) 1-Deoxy-D-xylulose 5-phosphate <=> 2-C-Methyl-D-erythritol 4-phosphate. 2-C-Methyl-D-erythritol 4-phosphate + NADP+ <=> 1-Deoxy-D-xylulose 5-phosphate + NADPH + H+ (R05688, EC 1.1.1.267). Catalysed by 1-deoxy-D-xylulose-5-phosphate reductoisomerase: dxr2 (ccbrp13_58160).
(3) 2-C-Methyl-D-erythritol 4-phosphate <=> 4-(Cytidine 5'-diphospho)-2-C-methyl-D-erythritol. 2-C-Methyl-D-erythritol 4-phosphate + CTP <=> 4-(Cytidine 5'-diphospho)-2-C-methyl-D-erythritol + Diphosphate (R05633, EC 2.7.7.60). Catalysed by 2-C-methyl-D-erythritol 4-phosphate cytidylyltransferase: ispD (ccbrp13_28880).
(4) 4-(Cytidine 5'-diphospho)-2-C-methyl-D-erythritol <=> 2-Phospho-4-(cytidine 5'-diphospho)-2-C-methyl-D-erythritol. 4-(Cytidine 5'-diphospho)-2-C-methyl-D-erythritol + ATP <=> 2-Phospho-4-(cytidine 5'-diphospho)-2-C-methyl-D-erythritol + ADP (R05634, EC 2.7.1.148). Catalysed by 4-diphosphocytidyl-2-C-methyl-D-erythritol kinase: ispE (ccbrp13_29020).
(5) 2-Phospho-4-(cytidine 5'-diphospho)-2-C-methyl-D-erythritol <=> 2-C-Methyl-D-erythritol 2,4-cyclodiphosphate. 2-Phospho-4-(cytidine 5'-diphospho)-2-C-methyl-D-erythritol <=> 2-C-Methyl-D-erythritol 2,4-cyclodiphosphate + CMP (R05637, EC 4.6.1.12). Catalysed by 2-C-methyl-D-erythritol 2,4-cyclodiphosphate synthase: ispF (ccbrp13_28890).
(6) 2-C-Methyl-D-erythritol 2,4-cyclodiphosphate <=> 1-Hydroxy-2-methyl-2-butenyl 4-diphosphate. 2-C-Methyl-D-erythritol 2,4-cyclodiphosphate + 2 Reduced ferredoxin <=> 1-Hydroxy-2-methyl-2-butenyl 4-diphosphate + H2O + 2 Oxidized ferredoxin (R08689, EC 1.17.7.1). Catalysed by (E)-4-hydroxy-3-methylbut-2-enyl-diphosphate synthase: ispG (ccbrp13_58180). Alternatively: 1-Hydroxy-2-methyl-2-butenyl 4-diphosphate + H2O + Oxidized flavodoxin <=> 2-C-Methyl-D-erythritol 2,4-cyclodiphosphate + Reduced flavodoxin (R10859, EC 1.17.7.3). Catalysed by (E)-4-hydroxy-3-methylbut-2-enyl-diphosphate synthase: ispG.
(7) 1-Hydroxy-2-methyl-2-butenyl 4-diphosphate <=> Isopentenyl diphosphate. 1-Hydroxy-2-methyl-2-butenyl 4-diphosphate + 2 Reduced ferredoxin + 2 H+ <=> Isopentenyl diphosphate + 2 Oxidized ferredoxin + H2O (R05884, EC 1.17.7.4). Catalysed by 4-hydroxy-3-methylbut-2-en-1-yl diphosphate reductase: ispH (ccbrp13_43140).
(8) Isopentenyl diphosphate <=> Dimethylallyl diphosphate (R01123, EC 5.3.3.2). Catalysed by isopentenyl-diphosphate Delta-isomerase: fni (ccbrp13_37060).

Deoxyribonucleotide biosynthesis, ADP/GDP/CDP/UDP => dATP/dGTP/dCTP/dUTP (module M00053, complete in this genome)
(1) ADP <=> dADP. dADP + Thioredoxin disulfide + H2O <=> Thioredoxin + ADP (R02017, EC 1.17.4.1). Catalysed by ribonucleoside-diphosphate reductase alpha chain: nrdA (ccbrp13_08760), ccbrp13_64290; ribonucleoside-diphosphate reductase beta chain: nrdB (ccbrp13_08750).
(2) dADP <=> dATP. ATP + dADP <=> ADP + dATP (R01137, EC 2.7.4.6). Catalysed by nucleoside-diphosphate kinase: ccbrp13_66400.
(3) New starting compound: GDP <=> dGDP. dGDP + Thioredoxin disulfide + H2O <=> GDP + Thioredoxin (R02019, EC 1.17.4.1). Catalysed by ribonucleoside-diphosphate reductase alpha chain: nrdA, ccbrp13_64290; ribonucleoside-diphosphate reductase beta chain: nrdB.
(4) dGDP <=> dGTP. ATP + dGDP <=> ADP + dGTP (R01857, EC 2.7.4.6). Catalysed by nucleoside-diphosphate kinase: ccbrp13_66400.
(5) New starting compound: CDP <=> dCDP. dCDP + Thioredoxin disulfide + H2O <=> Thioredoxin + CDP (R02024, EC 1.17.4.1). Catalysed by ribonucleoside-diphosphate reductase alpha chain: nrdA, ccbrp13_64290; ribonucleoside-diphosphate reductase beta chain: nrdB.
(6) dCDP <=> dCTP. ATP + dCDP <=> ADP + dCTP (R02326, EC 2.7.4.6). Catalysed by nucleoside-diphosphate kinase: ccbrp13_66400.
(7) New starting compound: UDP <=> dUDP. dUDP + Thioredoxin disulfide + H2O <=> Thioredoxin + UDP (R02018, EC 1.17.4.1). Catalysed by ribonucleoside-diphosphate reductase alpha chain: nrdA, ccbrp13_64290; ribonucleoside-diphosphate reductase beta chain: nrdB.
(8) dUDP <=> dUTP. ATP + dUDP <=> ADP + dUTP (R02331, EC 2.7.4.6). Catalysed by nucleoside-diphosphate kinase: ccbrp13_66400.

PreQ1 biosynthesis, GTP => 7-Aminomethyl-7-deazaguanine (module M00988, complete in this genome)
(1) GTP <=> Formamidopyrimidine nucleoside triphosphate. GTP + H2O <=> Formamidopyrimidine nucleoside triphosphate (R00428, EC 3.5.4.16). Catalysed by GTP cyclohydrolase IA: folE (ccbrp13_02700).
(2) Formamidopyrimidine nucleoside triphosphate <=> 2,5-Diaminopyrimidine nucleoside triphosphate. Formamidopyrimidine nucleoside triphosphate + H2O <=> 2,5-Diaminopyrimidine nucleoside triphosphate + Formate (R05046, EC 3.5.4.16). Catalysed by GTP cyclohydrolase IA: folE.
(3) 2,5-Diaminopyrimidine nucleoside triphosphate <=> 2,5-Diamino-6-(5'-triphosphoryl-3',4'-trihydroxy-2'-oxopentyl)-amino-4-oxopyrimidine (R05048, EC 3.5.4.16). Catalysed by GTP cyclohydrolase IA: folE.
(4) 2,5-Diamino-6-(5'-triphosphoryl-3',4'-trihydroxy-2'-oxopentyl)-amino-4-oxopyrimidine <=> 7,8-Dihydroneopterin 3'-triphosphate. 7,8-Dihydroneopterin 3'-triphosphate + H2O <=> 2,5-Diamino-6-(5'-triphosphoryl-3',4'-trihydroxy-2'-oxopentyl)-amino-4-oxopyrimidine (R04639, EC 3.5.4.16). Catalysed by GTP cyclohydrolase IA: folE.
(5) 7,8-Dihydroneopterin 3'-triphosphate <=> 6-Carboxy-5,6,7,8-tetrahydropterin. 7,8-Dihydroneopterin 3'-triphosphate + H2O <=> 6-Carboxy-5,6,7,8-tetrahydropterin + Acetaldehyde + Triphosphate (R09959, EC 4.1.2.50). Catalysed by 6-pyruvoyltetrahydropterin/6-carboxytetrahydropterin synthase: ccbrp13_02720, ccbrp13_21070, ccbrp13_50730, ccbrp13_65670.
(6) 6-Carboxy-5,6,7,8-tetrahydropterin <=> 7-Carboxy-7-carbaguanine. 6-Carboxy-5,6,7,8-tetrahydropterin <=> 7-Carboxy-7-carbaguanine + Ammonia (R10002, EC 4.3.99.3). Catalysed by 7-carboxy-7-deazaguanine synthase: exsD (ccbrp13_02710).
(7) 7-Carboxy-7-carbaguanine <=> 7-Cyano-7-carbaguanine. 2 ATP + Ammonia + 7-Carboxy-7-carbaguanine <=> 2 AMP + 2 Diphosphate + 7-Cyano-7-carbaguanine (R09978, EC 6.3.4.20). Catalysed by 7-cyano-7-deazaguanine synthase: queC (ccbrp13_02730).
(8) 7-Cyano-7-carbaguanine <=> 7-Aminomethyl-7-carbaguanine. 7-Aminomethyl-7-carbaguanine + 2 NADP+ <=> 7-Cyano-7-carbaguanine + 2 NADPH + 2 H+ (R07605, EC 1.7.1.13). Catalysed by 7-cyano-7-deazaguanine reductase: queF (ccbrp13_02740).

Shikimate pathway, phosphoenolpyruvate + erythrose-4P => chorismate (module M00022, complete in this genome)
(1) Phosphoenolpyruvate + D-Erythrose 4-phosphate <=> 2-Dehydro-3-deoxy-D-arabino-heptonate 7-phosphate. Phosphoenolpyruvate + D-Erythrose 4-phosphate + H2O <=> 2-Dehydro-3-deoxy-D-arabino-heptonate 7-phosphate + Orthophosphate (R01826, EC 2.5.1.54). Catalysed by 3-deoxy-7-phosphoheptulonate synthase: ccbrp13_32620, ccbrp13_50390, ccbrp13_65680.
(2) 2-Dehydro-3-deoxy-D-arabino-heptonate 7-phosphate <=> 3-Dehydroquinate. 2-Dehydro-3-deoxy-D-arabino-heptonate 7-phosphate <=> 3-Dehydroquinate + Orthophosphate (R03083, EC 4.2.3.4). Catalysed by shikimate kinase / 3-dehydroquinate synthase: ccbrp13_58200.
(3) 3-Dehydroquinate <=> 3-Dehydroshikimate. 3-Dehydroquinate <=> 3-Dehydroshikimate + H2O (R03084, EC 4.2.1.10). Catalysed by 3-dehydroquinate dehydratase II: aroQ (ccbrp13_58210).
(4) 3-Dehydroshikimate <=> Shikimate. Shikimate + NADP+ <=> 3-Dehydroshikimate + NADPH + H+ (R02413, EC 1.1.1.25). Catalysed by shikimate dehydrogenase: aroE (ccbrp13_51250).
(5) Shikimate <=> Shikimate 3-phosphate. ATP + Shikimate <=> ADP + Shikimate 3-phosphate (R02412, EC 2.7.1.71). Catalysed by shikimate kinase / 3-dehydroquinate synthase: ccbrp13_58200.
(6) Shikimate 3-phosphate <=> 5-O-(1-Carboxyvinyl)-3-phosphoshikimate. Phosphoenolpyruvate + Shikimate 3-phosphate <=> Orthophosphate + 5-O-(1-Carboxyvinyl)-3-phosphoshikimate (R03460, EC 2.5.1.19). Catalysed by 3-phosphoshikimate 1-carboxyvinyltransferase: aroA (ccbrp13_29170).
(7) 5-O-(1-Carboxyvinyl)-3-phosphoshikimate <=> Chorismate. 5-O-(1-Carboxyvinyl)-3-phosphoshikimate <=> Chorismate + Orthophosphate (R01714, EC 4.2.3.5). Catalysed by chorismate synthase: aroC (ccbrp13_40620).

Tryptophan biosynthesis, chorismate => tryptophan (module M00023, complete in this genome)
(1) Chorismate <=> Anthranilate. Chorismate + Ammonia <=> Anthranilate + Pyruvate + H2O (R00985, EC 4.1.3.27). Catalysed by anthranilate synthase component I: ccbrp13_65750; anthranilate synthase component II: ccbrp13_65740. Alternatively: Chorismate + L-Glutamine <=> Anthranilate + Pyruvate + L-Glutamate (R00986, EC 4.1.3.27). Catalysed by anthranilate synthase component I: ccbrp13_65750; anthranilate synthase component II: ccbrp13_65740.
(2) Anthranilate <=> N-(5-Phospho-D-ribosyl)anthranilate. N-(5-Phospho-D-ribosyl)anthranilate + Diphosphate <=> Anthranilate + 5-Phospho-alpha-D-ribose 1-diphosphate (R01073, EC 2.4.2.18). Catalysed by anthranilate phosphoribosyltransferase: trpD (ccbrp13_65730).
(3) N-(5-Phospho-D-ribosyl)anthranilate <=> 1-(2-Carboxyphenylamino)-1-deoxy-D-ribulose 5-phosphate (R03509, EC 5.3.1.24). Catalysed by phosphoribosylanthranilate isomerase: trpF (ccbrp13_66250); indole-3-glycerol phosphate synthase / phosphoribosylanthranilate isomerase: trpCF (ccbrp13_65720).
(4) 1-(2-Carboxyphenylamino)-1-deoxy-D-ribulose 5-phosphate <=> Indoleglycerol phosphate. 1-(2-Carboxyphenylamino)-1-deoxy-D-ribulose 5-phosphate <=> Indoleglycerol phosphate + CO2 + H2O (R03508, EC 4.1.1.48). Catalysed by indole-3-glycerol phosphate synthase / phosphoribosylanthranilate isomerase: trpCF.
(5) Indoleglycerol phosphate <=> L-Tryptophan. L-Serine + Indoleglycerol phosphate <=> L-Tryptophan + D-Glyceraldehyde 3-phosphate + H2O (R02722, EC 4.2.1.20). Catalysed by tryptophan synthase alpha chain: trpA (ccbrp13_65700); tryptophan synthase beta chain: trpB1 (ccbrp13_65710); tryptophan synthase beta chain: trpB (ccbrp13_63630).

Ornithine biosynthesis, glutamate => ornithine (module M00028, complete in this genome)
(1) L-Glutamate <=> N-Acetyl-L-glutamate. Acetyl-CoA + L-Glutamate <=> CoA + N-Acetyl-L-glutamate (R00259, EC 2.3.1.1). Catalysed by glutamate N-acetyltransferase / amino-acid N-acetyltransferase: argJ2_1 (ccbrp13_05600), argJ2_2 (ccbrp13_55670).
(2) N-Acetyl-L-glutamate <=> N-Acetyl-L-glutamate 5-phosphate. ATP + N-Acetyl-L-glutamate <=> ADP + N-Acetyl-L-glutamate 5-phosphate (R02649, EC 2.7.2.8). Catalysed by acetylglutamate kinase: argB_1 (ccbrp13_05610), argB_2 (ccbrp13_68280).
(3) N-Acetyl-L-glutamate 5-phosphate <=> N-Acetyl-L-glutamate 5-semialdehyde. N-Acetyl-L-glutamate 5-semialdehyde + Orthophosphate + NADP+ <=> N-Acetyl-L-glutamate 5-phosphate + NADPH + H+ (R03443, EC 1.2.1.38). Catalysed by N-acetyl-gamma-glutamyl-phosphate reductase: argC_2 (ccbrp13_68270), argC_3 (ccbrp13_71430).
(4) N-Acetyl-L-glutamate 5-semialdehyde <=> N-Acetylornithine. N-Acetylornithine + 2-Oxoglutarate <=> N-Acetyl-L-glutamate 5-semialdehyde + L-Glutamate (R02283, EC 2.6.1.11). Catalysed by acetylornithine/N-succinyldiaminopimelate aminotransferase: argD (ccbrp13_27120).
(5) N-Acetylornithine <=> L-Ornithine. N-Acetylornithine + H2O <=> Acetate + L-Ornithine (R00669, EC 3.5.1.16). Catalysed by acetylornithine deacetylase: ccbrp13_02870, ccbrp13_09420. Alternatively: N-Acetylornithine + L-Glutamate <=> L-Ornithine + N-Acetyl-L-glutamate (R02282, EC 2.3.1.35). Catalysed by glutamate N-acetyltransferase / amino-acid N-acetyltransferase: argJ2_1, argJ2_2.

Glyoxylate cycle (module M00012, complete in this genome)
(1) Acetyl-CoA + Oxaloacetate <=> Citrate. Reaction R00351 (citA), as in step 1 of module M00009.
(2) Citrate <=> cis-Aconitate. Reaction R01325 (ccbrp13_36340), as in step 2 of module M00009.
(3) cis-Aconitate <=> Isocitrate. Reaction R01900 (ccbrp13_36340), as in step 2 of module M00009.
(4) Isocitrate <=> Glyoxylate. Isocitrate <=> Succinate + Glyoxylate (R00479, EC 4.1.3.1). Catalysed by isocitrate/methylisocitrate lyase: ccbrp13_07130.
(5) Acetyl-CoA + Glyoxylate <=> (S)-Malate. (S)-Malate + CoA <=> Acetyl-CoA + H2O + Glyoxylate (R00472, EC 2.3.3.9). Catalysed by malate synthase: ccbrp13_07120, ccbrp13_37890.
(6) (S)-Malate <=> Oxaloacetate. Reaction R00342 (mdh), as in step 10 of module M00009.

Threonine biosynthesis, aspartate => homoserine => threonine (module M00018, complete in this genome)
(1) L-Aspartate <=> 4-Phospho-L-aspartate. ATP + L-Aspartate <=> ADP + 4-Phospho-L-aspartate (R00480, EC 2.7.2.4). Catalysed by aspartate kinase: ccbrp13_54000.
(2) 4-Phospho-L-aspartate <=> L-Aspartate 4-semialdehyde. L-Aspartate 4-semialdehyde + Orthophosphate + NADP+ <=> 4-Phospho-L-aspartate + NADPH + H+ (R02291, EC 1.2.1.11). Catalysed by aspartate-semialdehyde dehydrogenase: ccbrp13_54010.
(3) L-Aspartate 4-semialdehyde <=> L-Homoserine. L-Homoserine + NAD+ <=> L-Aspartate 4-semialdehyde + NADH + H+ (R01773, EC 1.1.1.3). Catalysed by homoserine dehydrogenase: ccbrp13_63530, ccbrp13_66530. Alternatively: L-Homoserine + NADP+ <=> L-Aspartate 4-semialdehyde + NADPH + H+ (R01775, EC 1.1.1.3). Catalysed by homoserine dehydrogenase: ccbrp13_63530, ccbrp13_66530.
(4) L-Homoserine <=> O-Phospho-L-homoserine. ATP + L-Homoserine <=> ADP + O-Phospho-L-homoserine (R01771, EC 2.7.1.39). Catalysed by homoserine kinase: ccbrp13_26720; homoserine kinase type II: thrB (ccbrp13_29420), ccbrp13_54280, ccbrp13_68460.
(5) O-Phospho-L-homoserine <=> L-Threonine. O-Phospho-L-homoserine + H2O <=> L-Threonine + Orthophosphate (R01466, EC 4.2.3.1). Catalysed by threonine synthase: ccbrp13_05850, ccbrp13_26710, ccbrp13_33090.

Adenine ribonucleotide degradation, AMP => Urate (module M00958, complete in this genome)
(1) AMP <=> IMP. Reaction R00181. No gene is listed for this step.
(2) IMP <=> Inosine. IMP + H2O <=> Inosine + Orthophosphate (R01126, EC 3.1.3.5). Catalysed by 5'-nucleotidase: ccbrp13_22260.
(3) From the substrate of step 1: AMP <=> Adenosine. AMP + H2O <=> Adenosine + Orthophosphate (R00183, EC 3.1.3.5). Catalysed by 5'-nucleotidase: ccbrp13_22260.
(4) Adenosine <=> Inosine. Adenosine + H2O <=> Inosine + Ammonia (R01560, EC 3.5.4.4). Catalysed by purine-nucleoside/S-methyl-5'-thioadenosine phosphorylase / adenosine deaminase: ccbrp13_39860.
(5) Inosine <=> Hypoxanthine. Inosine + Orthophosphate <=> Hypoxanthine + alpha-D-Ribose 1-phosphate (R01863, EC 2.4.2.1). Catalysed by purine-nucleoside phosphorylase: deoD (ccbrp13_28990); purine-nucleoside/S-methyl-5'-thioadenosine phosphorylase / adenosine deaminase: ccbrp13_39860.
(6) Hypoxanthine <=> Xanthine. Hypoxanthine + NAD+ + H2O <=> Xanthine + NADH + H+ (R01768, EC 1.17.1.4). Catalysed by xanthine dehydrogenase YagR molybdenum-binding subunit: ccbrp13_10670; xanthine dehydrogenase YagS FAD-binding subunit: ccbrp13_10680; xanthine dehydrogenase YagT iron-sulfur-binding subunit: ccbrp13_10690.
(7) Xanthine <=> Urate. Xanthine + NAD+ + H2O <=> Urate + NADH + H+ (R02103, EC 1.17.1.4). Catalysed by xanthine dehydrogenase YagR molybdenum-binding subunit: ccbrp13_10670; xanthine dehydrogenase YagS FAD-binding subunit: ccbrp13_10680; xanthine dehydrogenase YagT iron-sulfur-binding subunit: ccbrp13_10690.

Guanine ribonucleotide biosynthesis, IMP => GDP,GTP (module M00050, complete in this genome)
(1) IMP <=> Xanthosine 5'-phosphate. IMP + NAD+ + H2O <=> Xanthosine 5'-phosphate + NADH + H+ (R01130, EC 1.1.1.205). Catalysed by IMP dehydrogenase: guaB (ccbrp13_57440).
(2) Xanthosine 5'-phosphate <=> GMP. ATP + Xanthosine 5'-phosphate + Ammonia <=> AMP + Diphosphate + GMP (R01230, EC 6.3.5.2). Catalysed by GMP synthase (glutamine-hydrolysing): guaA (ccbrp13_44320). Alternatively: ATP + Xanthosine 5'-phosphate + L-Glutamine + H2O <=> AMP + Diphosphate + GMP + L-Glutamate (R01231, EC 6.3.5.2). Catalysed by GMP synthase (glutamine-hydrolysing): guaA.
(3) GMP <=> GDP. ATP + GMP <=> ADP + GDP (R00332, EC 2.7.4.8). Catalysed by guanylate kinase: ccbrp13_26160.
(4) GDP <=> GTP. ATP + GDP <=> ADP + GTP (R00330, EC 2.7.4.6). Catalysed by nucleoside-diphosphate kinase: ccbrp13_66400.

Pyrimidine ribonucleotide biosynthesis, UMP => UDP/UTP,CDP/CTP (module M00052, complete in this genome)
(1) UMP <=> UDP. ATP + UMP <=> ADP + UDP (R00158, EC 2.7.4.22). Catalysed by uridylate kinase: pyrH (ccbrp13_58120).
(2) UDP <=> UTP. ATP + UDP <=> ADP + UTP (R00156, EC 2.7.4.6). Catalysed by nucleoside-diphosphate kinase: ccbrp13_66400.
(3) UTP <=> CTP. ATP + UTP + Ammonia <=> ADP + Orthophosphate + CTP (R00571, EC 6.3.4.2). Catalysed by CTP synthase: pyrG (ccbrp13_53200). Alternatively: ATP + UTP + L-Glutamine + H2O <=> ADP + Orthophosphate + CTP + L-Glutamate (R00573, EC 6.3.4.2). Catalysed by CTP synthase: pyrG.
(4) CTP <=> CDP. ATP + CDP <=> ADP + CTP (R00570, EC 2.7.4.6). Catalysed by nucleoside-diphosphate kinase: ccbrp13_66400.

NAD biosynthesis, aspartate => quinolinate => NAD (module M00115, complete in this genome)
(1) L-Aspartate <=> Iminoaspartate. L-Aspartate + Oxygen <=> Iminoaspartate + Hydrogen peroxide (R00481, EC 1.4.3.16). Catalysed by L-aspartate oxidase: nadB (ccbrp13_65420).
(2) Iminoaspartate <=> Quinolinate. Quinolinate + 2 H2O + Orthophosphate <=> Iminoaspartate + Glycerone phosphate (R04292, EC 2.5.1.72). Catalysed by quinolinate synthase: nadA (ccbrp13_65440).
(3) Quinolinate <=> Nicotinate D-ribonucleotide. Nicotinate D-ribonucleotide + Diphosphate + CO2 <=> Quinolinate + 5-Phospho-alpha-D-ribose 1-diphosphate (R03348, EC 2.4.2.19). Catalysed by nicotinate-nucleotide pyrophosphorylase (carboxylating): nadC (ccbrp13_65430).
(4) Nicotinate D-ribonucleotide <=> Deamino-NAD+. ATP + Nicotinate D-ribonucleotide <=> Diphosphate + Deamino-NAD+ (R03005, EC 2.7.7.18). Catalysed by nicotinate-nucleotide adenylyltransferase: nadD (ccbrp13_27980).
(5) Deamino-NAD+ <=> NAD+. ATP + Deamino-NAD+ + L-Glutamine + H2O <=> AMP + Diphosphate + NAD+ + L-Glutamate (R00257, EC 6.3.5.1). Catalysed by NAD+ synthase (glutamine-hydrolysing): nadE2 (ccbrp13_51430).

Coenzyme A biosynthesis, pantothenate => CoA (module M00120, complete in this genome)
(1) Pantothenate <=> D-4'-Phosphopantothenate. ATP + Pantothenate <=> ADP + D-4'-Phosphopantothenate (R03018, EC 2.7.1.33). Catalysed by type I pantothenate kinase: coaA (ccbrp13_19830).
(2) D-4'-Phosphopantothenate <=> (R)-4'-Phosphopantothenoyl-L-cysteine. CTP + D-4'-Phosphopantothenate + L-Cysteine <=> CMP + Diphosphate + (R)-4'-Phosphopantothenoyl-L-cysteine (R04231, EC 6.3.2.5). Catalysed by phosphopantothenoylcysteine decarboxylase / phosphopantothenate---cysteine ligase: ccbrp13_48930.
(3) (R)-4'-Phosphopantothenoyl-L-cysteine <=> Pantetheine 4'-phosphate. (R)-4'-Phosphopantothenoyl-L-cysteine <=> Pantetheine 4'-phosphate + CO2 (R03269, EC 4.1.1.36). Catalysed by phosphopantothenoylcysteine decarboxylase / phosphopantothenate---cysteine ligase: ccbrp13_48930.
(4) Pantetheine 4'-phosphate <=> Dephospho-CoA. ATP + Pantetheine 4'-phosphate <=> Diphosphate + Dephospho-CoA (R03035, EC 2.7.7.3). Catalysed by pantetheine-phosphate adenylyltransferase: coaD (ccbrp13_38680).
(5) Dephospho-CoA <=> CoA. ATP + Dephospho-CoA <=> ADP + CoA (R00130, EC 2.7.1.24). Catalysed by dephospho-CoA kinase: coaE (ccbrp13_19120).

Adenine ribonucleotide biosynthesis, IMP => ADP,ATP (module M00049, complete in this genome)
(1) IMP <=> N6-(1,2-Dicarboxyethyl)-AMP. GTP + IMP + L-Aspartate <=> GDP + Orthophosphate + N6-(1,2-Dicarboxyethyl)-AMP (R01135, EC 6.3.4.4). Catalysed by adenylosuccinate synthase: purA_1 (ccbrp13_07820), purA_2 (ccbrp13_18820).
(2) N6-(1,2-Dicarboxyethyl)-AMP <=> AMP. N6-(1,2-Dicarboxyethyl)-AMP <=> Fumarate + AMP (R01083, EC 4.3.2.2). Catalysed by adenylosuccinate lyase: ccbrp13_37050.
(3) AMP <=> ADP. ATP + AMP <=> 2 ADP (R00127, EC 2.7.4.3). Catalysed by adenylate kinase: adk (ccbrp13_49430).
(4) ADP <=> ATP. ATP + NDP <=> ADP + Nucleoside triphosphate (R00331, EC 2.7.4.6). Catalysed by nucleoside-diphosphate kinase: ccbrp13_66400.

Glycine cleavage system (module M00621, complete in this genome)
(1) Glycine + Lipoylprotein <=> [Protein]-S8-aminomethyldihydrolipoyllysine + CO2 (R03425, EC 1.4.4.2). Catalysed by glycine cleavage system P protein (glycine dehydrogenase) subunit 1: gcvPA (ccbrp13_42820); glycine cleavage system P protein (glycine dehydrogenase) subunit 2: gcvPB (ccbrp13_42810).
(2) [Protein]-S8-aminomethyldihydrolipoyllysine + Tetrahydrofolate <=> Dihydrolipoylprotein + 5,10-Methylenetetrahydrofolate + Ammonia (R04125, EC 2.1.2.10). Catalysed by glycine cleavage system T protein (aminomethyltransferase): ccbrp13_42840.
(3) Dihydrolipoylprotein <=> Lipoylprotein. Dihydrolipoylprotein + NAD+ <=> Lipoylprotein + NADH + H+ (R03815, EC 1.8.1.4). Catalysed by dihydrolipoyl dehydrogenase: acoL.
(4) From the substrate of step 2: Glycine + Tetrahydrofolate <=> Ammonia + 5,10-Methylenetetrahydrofolate. Glycine + Tetrahydrofolate + NAD+ <=> 5,10-Methylenetetrahydrofolate + Ammonia + CO2 + NADH + H+ (R01221, EC 1.4.1.27). Catalysed by glycine cleavage system P protein (glycine dehydrogenase) subunit 1: gcvPA; glycine cleavage system P protein (glycine dehydrogenase) subunit 2: gcvPB; dihydrolipoyl dehydrogenase: acoL; glycine cleavage system T protein (aminomethyltransferase): ccbrp13_42840; glycine cleavage system H protein: gcvH (ccbrp13_42830).

Galactose degradation, Leloir pathway, galactose => alpha-D-glucose-1P (module M00632, complete in this genome)
(1) D-Galactose <=> alpha-D-Galactose (R10619, EC 5.1.3.3). Catalysed by aldose 1-epimerase: galM (ccbrp13_50200).
(2) alpha-D-Galactose <=> alpha-D-Galactose 1-phosphate. ATP + alpha-D-Galactose <=> ADP + alpha-D-Galactose 1-phosphate (R01092, EC 2.7.1.6). Catalysed by galactokinase: ccbrp13_53030, galK (ccbrp13_68720).
(3) alpha-D-Galactose 1-phosphate + UDP-glucose <=> UDP-alpha-D-galactose + D-Glucose 1-phosphate. UDP-glucose + alpha-D-Galactose 1-phosphate <=> D-Glucose 1-phosphate + UDP-alpha-D-galactose (R00955, EC 2.7.7.12). Catalysed by UDPglucose--hexose-1-phosphate uridylyltransferase: galT_1 (ccbrp13_53050), galT_2 (ccbrp13_68710).
(4) UDP-alpha-D-galactose <=> UDP-glucose. UDP-glucose <=> UDP-alpha-D-galactose (R00291, EC 5.1.3.2). Catalysed by UDP-glucose 4-epimerase: ccbrp13_27020, galE (ccbrp13_53060).

Leucine biosynthesis, 2-oxoisovalerate => 2-oxoisocaproate (module M00432, complete in this genome)
(1) 3-Methyl-2-oxobutanoic acid + Acetyl-CoA <=> alpha-Isopropylmalate. alpha-Isopropylmalate + CoA <=> Acetyl-CoA + 3-Methyl-2-oxobutanoic acid + H2O (R01213, EC 2.3.3.13). Catalysed by 2-isopropylmalate synthase: ccbrp13_26730, leuA (ccbrp13_69510).
